AGORA2 Salmonella enterica subsp enterica serovar Typhimurium str STm12: Methionine and cysteine metabolism
Organism: Salmonella enterica subsp enterica serovar Typhimurium str STm12
29 reactions and 38 genes.

reaction | equation | compartment | EC | gene rule | PMID
Methyltransferase | 5 Methyltetrahydropteroyltri L glutamate + S-Adenosyl-L-homocysteine + H+ <-> S-Adenosyl-L-methionine + Tetrahydropteroyltri L glutamate | cytosol | 2.1.1.- | B580_RS35845 or WP_000154192.1 | -
S-adenosyl-L-methionine:S-adenosyl-L-methionine 3-amino-3-carboxypropyltransferase | 3 S-Adenosyl-L-methionine <-> 3 5-Methylthioadenosine + 4 H+ + Nicotianamine | cytosol | - | WP_001682220.1 or B580_RS39525 | -
Adenosylhomocysteinase | S-Adenosyl-L-homocysteine + H2O <-> Adenosine + L-homocysteine | cytosol | 3.3.1.1 | WP_001007166.1 | -
Cystathionine Beta-Synthase | L-homocysteine + L-serine -> L-cystathionine + H2O | cytosol | 4.2.1.22 | 1218152.3.2563_5.peg or 1218152.3.2574_7.peg | -
cystathionine b-lyase | L-cystathionine + H2O -> L-homocysteine + Ammonium + Pyruvate | cytosol | 4.4.1.8 | 1218152.3.3270_18.peg | -
Methionine Synthase | 5-Methyltetrahydrofolate + L-homocysteine -> H+ + L-methionine + 5,6,7,8-Tetrahydrofolate | cytosol | 2.1.1.13 | 1218152.3.4316.peg | -
Methionine Adenosyltransferase | ATP + H2O + L-methionine -> S-Adenosyl-L-methionine + phosphate + Diphosphate | cytosol | 2.5.1.6 | B580_RS35110 | -
methionine g lyase | H2O + L-methionine -> 2-Oxobutanoate + Methanethiol + Ammonium | cytosol | 4.4.1.11 | B580_RS48245 | -
O-succinylhomoserine lyase (elimination), reversible | H2O + O-Succinyl-L-homoserine <-> 2-Oxobutanoate + H+ + Ammonium + Succinate | cytosol | 4.2.99.9 | WP_000197217.1 or B580_RS47235 or B580_RS0228245 | -
O-succinylhomoserine lyase reversible | L-cysteine + O-Succinyl-L-homoserine <-> L-cystathionine + H+ + Succinate | cytosol | 4.2.99.9 | B580_RS47235 or B580_RS0228245 or WP_000197217.1 | -
L-methionine methanethiol-lyase | L-methionine <-> 2-Aminobut-2-enoate + Methanethiol | cytosol | - | B580_RS48245 | -
L-methionine-S-oxide reductase, reversible | L-Methionine Sulfoxide + Reduced thioredoxin <-> H2O + L-methionine + Oxidized thioredoxin | cytosol | 1.8.4.13, 1.8.4.14 | B580_RS37585 | -
cysteine synthase (Thiosulfate) | O-Acetyl-L-serine + Reduced thioredoxin + thiosulfate(2-) <-> Acetate + L-cysteine + H+ + Sulfite + Oxidized thioredoxin | cytosol | 2.5.1.47 | B580_RS39525 or WP_001682220.1 | -
Cysteine Desulfhydrase | L-cysteine + H2O -> Hydrogen sulfide + Ammonium + Pyruvate | cytosol | 4.4.1.1 | B580_RS34755 or WP_001738522.1 | -
cysteine synthase | O-Acetyl-L-serine + Hydrogen sulfide -> Acetate + L-cysteine + H+ | cytosol | 2.5.1.47 | 1218152.3.2563_5.peg or 1218152.3.2574_7.peg | -
Cysteine Transaminase | 2-Oxoglutarate + L-cysteine <-> L-glutamate + 3-mercaptopyruvate | cytosol | 2.6.1.1, 2.6.1.3 | WP_000612078.1 | -
2-keto-4-methylthiobutyrate transamination | 2-keto-4-methylthiobutyrate + L-glutamate -> 2-Oxoglutarate + L-methionine | cytosol | 2.6.1.5, 2.6.1.57 | B580_RS32710 | -
3-Mercaptopyruvate:Cyanide Sulfurtransferase | 3-mercaptopyruvate + Sulfite -> Pyruvate + thiosulfate(2-) | cytosol | 2.8.1.2 | WP_000090729.1 or B580_RS46130 | -
3-sulfolactate bisulfite-lyase | 3-Sulfolactate <-> H+ + Pyruvate + Sulfite | cytosol | - | B580_RS52255 or WP_001237787.1 | -
3-Mercaptolactate:NAD+ Oxidoreductase | 3-Mercaptolactate + NAD+ <-> H+ + 3-mercaptopyruvate + NADH | cytosol | 1.1.1.27 | B580_RS44990 | -
3-Mercaptopyruvate Sulfurtransferase | hydrogen cyanide + 3-mercaptopyruvate -> H+ + Pyruvate + thiocyanate | cytosol | 2.8.1.2 | B580_RS46130 or WP_000090729.1 | -
O-Acetyl-L-homoserine succinate-lyase (adding cysteine) | O-Acetyl-L-homoserine + L-cysteine -> Acetate + L-cystathionine + H+ | cytosol | 2.5.1.48 | 1218152.3.4237.peg | -
5 methyltetrahydropteroyltriglutamate homocysteine S methyltransferase | 5 Methyltetrahydropteroyltri L glutamate + L-homocysteine -> L-methionine + Tetrahydropteroyltri L glutamate | cytosol | 2.1.1.14 | 1218152.3.4091_18.peg | -
S-adenosylhomocysteine nucleosidase reversible | S-Adenosyl-L-homocysteine + H2O <-> Adenine + S-Ribosyl-L-homocysteine | cytosol | 3.2.2.9 | B580_RS42260 and B580_RS42260 | -
S-ribosylhomocysteine cleavage enzyme | S-Ribosyl-L-homocysteine -> 4,5-dihydroxy-2,3-pentanedione + L-homocysteine | cytosol | 4.4.1.21 | B580_RS42965 or WP_001130194.1 | -
homoserine O-succinyltransferase | L-homoserine + Succinyl-CoA -> CoA + O-Succinyl-L-homoserine | cytosol | 2.3.1.46 | 1218152.3.4308.peg | -
RE3009C | Phosphoadenosine phosphosulfate + Reduced thioredoxin -> 2 H+ + adenosine 3,5-bismonophosphate(4-) + Sulfite + Oxidized thioredoxin | cytosol | - | (unknown gene and B580_RS43610) or WP_000534681.1 | -
Serine acetyltransferase (EC 2.3.1.30) | Acetyl-CoA + L-serine -> O-Acetyl-L-serine + CoA | cytosol | 2.3.1.30 | 1218152.3.3835_1.peg | -
L-Serine Ammonia-Lyase Ec:4.3.1.17 | L-serine -> Ammonium + Pyruvate | cytosol | 4.3.1.17 | WP_000622080.1 or ((B580_RS34365 or B580_RS30920 or B580_RS36000 or B580_RS43735) and (B580_RS30920 or B580_RS34365 or B580_RS43735 or B580_RS36000)) | -